One subsystem of SRR9205905.asm1 (Gibbons-Lab/2021_microbiome_course_data), a genome-scale metabolic model of an organism or community that the file does not name: 7 reactions and 7 genes.
The model file names no subsystems; reactions are grouped by the subsystem or pathway that their identifiers have in BiGG, VMH, KEGG or MetaCyc, so a group may be only a fragment of its pathway.

- 4-aminobenzoate-glutamate [extracellular space] + H+ [extracellular space] -> 4-aminobenzoate-glutamate [cytosol] + H+ [cytosol]. ABG4t2, encoded by k141_42_90 or k141_5_528.
- Calcium [cytosol] + Sodium [extracellular space] <-> Calcium [extracellular space] + Sodium [cytosol]. CAt6, encoded by k141_10_8.
- Chorismate [extracellular space] + H+ [extracellular space] -> Chorismate [cytosol] + H+ [cytosol]. Chorismate transport inout via proton symport, no gene assigned.
- Beta D-Galactose [extracellular space] + H+ [extracellular space] -> Beta D-Galactose [cytosol] + H+ [cytosol]. GALt2_3, no gene assigned.
- H+ [extracellular space] + Sodium [extracellular space] -> H+ [cytosol] + Sodium [cytosol]. NAt6, encoded by k141_21_77 or k141_5_444.
- H+ [extracellular space] + D-Sorbitol [extracellular space] -> H+ [cytosol] + D-Sorbitol [cytosol]. D sorbitol transport in via proton symport, encoded by k141_21_449.
- Sodium [extracellular space] + Phosphate [extracellular space] -> Sodium [cytosol] + Phosphate [cytosol]. Major Facilitator(MFS) TCDB:2.A.1.14.6, encoded by k141_8_18.

Subsystem: Secondary transporters